KBase model GCF_000217815.1: Propanoate metabolism
Organism: Pseudothermotoga thermarum DSM 5069
3 reactions and 3 genes.
The model file names no subsystems; reactions are grouped by the subsystem or pathway that their identifiers have in BiGG, VMH, KEGG or MetaCyc, so a group may be only a fragment of its pathway.

- H+ + D-methylmalonyl-CoA -> CO2 + Propionyl-CoA in the cytosol. (S)-methylmalonyl-CoA carboxy-lyase (propanoyl-CoA-forming) (EC 4.1.1.41, 4.1.1.94, 7.2.4.3), encoded by THETH_RS02035.
- Glycerone-phosphate -> Phosphate + 2-Oxopropanal in the cytosol. glycerone-phosphate phosphate-lyase (methylglyoxal-forming) (EC 4.2.3.3), encoded by THETH_RS02110.
- ATP + Propionate <-> ADP + Propionyl phosphate in the cytosol. ATP:propanoate phosphotransferase (EC 2.7.2.1, 2.7.2.15), encoded by THETH_RS06460.